Glycine and Serine Metabolism in Selenomonas ruminantium WCT3
Subsystem of EMBL GEMs Selenomonas ruminantium WCT3, a genome-scale metabolic model of Selenomonas ruminantium WCT3. It holds 7 reactions and 9 genes.
The model file names no subsystems; reactions are grouped by the subsystem or pathway that their identifiers have in BiGG, VMH, KEGG or MetaCyc, so a group may be only a fragment of its pathway.

1. Glycerate kinase (GLYCK2), EC 2.7.1.31
   ATP + (R)-Glycerate → D-Glycerate 2-phosphate + ADP + H+  (cytosol)
   Genes: WP_074514104.1

2. Phosphoglycerate dehydrogenase (PGCD), EC 1.1.1.95
   3-Phospho-D-glycerate + NAD+ → 3-Phosphohydroxypyruvate + H+ + NADH  (cytosol)
   Genes: WP_074515977.1

3. Phosphoserine transaminase (PSERT), EC 2.6.1.52
   3-Phosphohydroxypyruvate + L-Glutamate → 2-Oxoglutarate + O-Phospho-L-serine  (cytosol)
   Genes: WP_074515978.1

4. Phosphoserine phosphatase (L-serine) (PSP_L), EC 3.1.3.3
   H2O + O-Phospho-L-serine → Phosphate + L-Serine  (cytosol)
   Genes: WP_033170091.1

5. Glycine hydroxymethyltransferase, reversible (GHMT2r), EC 2.1.2.1
   L-Serine + 5,6,7,8-Tetrahydrofolate ⇌ Glycine + H2O + 5,10-Methylenetetrahydrofolate  (cytosol)
   Genes: WP_074514054.1 or WP_074515591.1

6. Glycine C-acetyltransferase (GLYAT), EC 2.3.1.37
   Acetyl-CoA + Glycine ⇌ L-2-Amino-3-oxobutanoate + CoA  (cytosol)

7. L-serine deaminase (SERD_L), EC 4.3.1.19
   L-Serine → Ammonium + Pyruvate  (cytosol)
   Genes: WP_074513701.1 or (WP_074514003.1 and WP_074514004.1)